A KEGG organism pathway
Organism: Paenarthrobacter sp. R1 (Prokaryotes > Bacteria > Actinomycetota > Paenarthrobacter)
Derived from the reference map by orthology, which does not show that the pathway is active here.
Only part of this genome's gene assignments is listed here.

Genes
* mraY (QN084_19715): (GenBank) phospho-N-acetylmuramoyl-pentapeptide-transferase [K01000; EC 2.7.8.13]
* alr (QN084_04305): (GenBank) alanine racemase [K01775; EC 5.1.1.1]
* alr (QN084_17525): (GenBank) alanine racemase [K01775; EC 5.1.1.1]
* QN084_02325: D-alanine--D-alanine ligase family protein [K01921; EC 6.3.2.4]
* murF (QN084_19710): (GenBank) UDP-N-acetylmuramoyl-tripeptide--D-alanyl-D-alanine ligase [K01929; EC 6.3.2.10]
* murG (QN084_19730): (GenBank) undecaprenyldiphospho-muramoylpentapeptide beta-N-acetylglucosaminyltransferase [K02563; EC 2.4.1.227]
* QN084_04380: M15 family metallopeptidase [K07260; EC 3.4.17.14]
* QN084_08185: M15 family metallopeptidase [K07260; EC 3.4.17.14]

The pathway described above: Vancomycin resistance - Paenarthrobacter sp. R1
KEGG pathway phrz01502
Class: Human Diseases > Drug resistance: antimicrobial
